Lactobacillus sp. wkB10 (Tjmoutinho/Lactobacillus): Pentose and glucuronate interconversions
Organism: Lactobacillus sp. wkB10
9 reactions and 10 genes.
The model file names no subsystems; reactions are grouped by the subsystem or pathway that their identifiers have in BiGG, VMH, KEGG or MetaCyc, so a group may be only a fragment of its pathway.

1. ATP:D-ribulose 5-phosphotransferase (rxn01114_c), EC 2.7.1.16, 2.7.1.47
   ATP + D-Ribulose <-> ADP + H+ + D-Ribulose5-phosphate  (cytosol)
   Genes: 1545701_._3_._peg_._1645

2. D-xylose aldose-ketose-isomerase (rxn01044_c), EC 5.3.1.5
   Xylose <-> D-Lyxulose  (cytosol)
   Genes: 1545701_._3_._peg_._256

3. ATP:D-xylulose 5-phosphotransferase (rxn01199_c), EC 2.7.1.17
   ATP + D-Lyxulose <-> ADP + H+ + D-Xylulose5-phosphate  (cytosol)
   Genes: 1545701_._3_._peg_._1088

4. UTP:alpha-D-glucose-1-phosphate uridylyltransferase (rxn00213_c), EC 2.7.7.9
   UTP + Glucose-1-phosphate <-> PPi + UDP-glucose  (cytosol)
   Genes: 1545701_._3_._peg_._108

5. rxn05122 (rxn05122_c), EC 3.2.1.67
   H2O + Digalacturonate <-> 2 D-Galacturonate  (cytosol)
   Genes: 1545701_._3_._peg_._1664

6. 2-Dehydro-3-deoxy-D-gluconate:NAD+ 5-oxidoreductase (rxn01124_c), EC 1.1.1.125, 1.1.1.127
   NAD + 2-keto-3-deoxygluconate <-> NADH + H+ + 2,5-Diketo-3-deoxy-D-gluconate  (cytosol)
   Genes: 1545701_._3_._peg_._1471 or 1545701_._3_._peg_._1471

7. L-Arabitol:NADP+ 1-oxidoreductase (rxn01291_c), EC 1.1.1.21
   NADP + L-Lyxitol <-> NADPH + H+ + L-Arabinose  (cytosol)
   Genes: 1545701_._3_._peg_._1217 or 1545701_._3_._peg_._670

8. L-Arabinose aldose-ketose-isomerase (rxn01292_c), EC 5.3.1.4
   L-Arabinose <-> L-Ribulose  (cytosol)
   Genes: 1545701_._3_._peg_._249

9. L-xylulose 1-phosphate glycolaldehyde-lyase (glycerone-phosphate-forming) (rxn01308_c), EC 4.1.2.19
   L-Xylulose 1-phosphate <-> Glycerone-phosphate + Glycolaldehyde  (cytosol)
   Genes: 1545701_._3_._peg_._36